2_Group2_ENRICHMENT (AuReMe/MeneVal), a genome-scale metabolic model of an organism or community that the file does not name: subsystems with one or two reactions (part 3 of 4)
The model file names no subsystems; reactions are grouped by the subsystem or pathway that their identifiers have in BiGG, VMH, KEGG or MetaCyc, so a group may be only a fragment of its pathway.

- 2 ditrans,octacis-undecaprenyldiphospho-N-acetyl-(N-acetylglucosaminyl)muramoyl-L-alanyl-γ-D-isoglutaminyl-N-(β-D-asparaginyl)-L-lysyl-D-alanyl-D-alanine -> a peptidoglycan dimer (E. faeciums) + di-trans,octa-cis-undecaprenyl diphosphate + H+ in the cytosol. RXN-11350, encoded by (c0183) or (c3968) or (c0102) or (c4166).
- H+ + 2 a peptidoglycan dimer (E. faeciums) -> D-alanine + a peptidoglycan tetramer with a D,D cross-link (Enterococcus faecium) in the cytosol. Penicillin-binding protein 6B precursor, encoded by (c0722) or (c3939) or (c0924) or (c2452) or (c2538).
Subsystem: peptidoglycan biosynthesis IV (Enterococcus faecium)

- H2O + a ubiquinone + pyruvate -> acetate + an ubiquinol + CO2 in the cytosol. pyruvate oxidase, encoded by c1004.
- 5 H+ [cytosol] + dioxygen [cytosol] + 2 an ubiquinol [cytosol] -> 2 a ubiquinone [cytosol] + 2 H2O [cytosol] + 5 H+ [extracellular]. Cytochrome O ubiquinol oxidase protein cyoD, encoded by (c0542) or (c0541) or (c0543) or (c0540) or (c0539).
Subsystem: pyruvate to cytochrome bo oxidase electron transfer

- H2O + stachyose -> α-D-galactopyranose + raffinose in the cytosol. Alpha-galactosidase, encoded by (c5124) or (c1174) or (c1920).
Subsystem: stachyose degradation

- L-cysteate + 2-oxoglutarate <-> L-glutamate + 3-sulfopyruvate in the cytosol. Aspartate aminotransferase, encoded by (c2831) or (c1070) or (c2916) or (c1863).
Subsystem: sulfolactate degradation III

- UDP-α-D-glucose + di-trans,octa-cis-undecaprenyl phosphate -> α-D-Glc-PP-Und + UMP in the cytosol. Putative colanic biosynthesis UDP-glucose lipid carrier transferase, encoded by c2572.
Subsystem: xanthan biosynthesis

- galactitol + NADP+ <-> Galactose + NADPH + H+ in the cytosol. D-Galactose:NADP+ 1-oxidoreductase, encoded by c0244.
Subsystem: D-galactose degradation IV

- NAD+ + L-idonate -> NADH + 5-dehydro-D-gluconate + H+ in the cytosol. L-idonate 5-dehydrogenase, encoded by c5368.
Subsystem: L-ascorbate degradation IV

- a maltodextrin + D-glucopyranose <-> maltose + a maltodextrin in the cytosol. 4-α-glucosyltransferase, encoded by c4193.
Subsystem: starch degradation V

- a reduced hydrogenase 3 + H+ -> H2 + an oxidized hydrogenase 3 in the cytosol. hydrogenase, encoded by (c3282) or (c3281) or (c3283) or (c3284) or (c3279) or (c3280).
Subsystem: hydrogen production V

- a plastoquinone + NAD(P)H + H+ <-> NAD(P)+ + a plastoquinol in the cytosol. NAD(P)H dehydrogenase (plastoquinone), encoded by c3768.
Subsystem: superpathway of photosynthetic hydrogen production

- 6-amino-6-deoxyfutalosine + H2O -> dehypoxanthine futalosine + adenine in the cytosol. 6-amino-6-deoxyfutalosine hydrolase, encoded by c0195.
Subsystem: 1,4-dihydroxy-6-naphthoate biosynthesis II

- S-adenosyl-L-methionine + a guanine10 in tRNA -> S-adenosyl-L-homocysteine + an N2-methylguanine10 in tRNA + H+ in the cytosol. tRNA (Guanosine-2'-O-)-methyltransferase, encoded by c4476.
- S-adenosyl-L-methionine + guanine37 in tRNAPhe -> S-adenosyl-L-homocysteine + an N1-methylguanine37 in tRNAPhe + H+ in the cytosol. RXN-14517, encoded by c3128.
Subsystem: tRNA methylation (yeast)

- 2 H+ + NADPH + FMN -> FMNH2 + NADP+ in the cytosol. FMN reductase, encoded by (c1080) or (c1144) or (c3323) or (c4791) or (c4636) or (c1894).
- FMNH2 + an alkylsulfonate + dioxygen -> sulfite + an aldehyde + H2O + FMN + 2 H+ in the cytosol. Alkanesulfonate monooxygenase, encoded by c1078.
Subsystem: two-component alkanesulfonate monooxygenase

- 2 dioxygen + 2 Fe2+ -> 2 Fe3+ + 2 superoxide in the cytosol. RXN-12541, no gene assigned.
Subsystem: ethylene biosynthesis III (microbes)

- propanoyl-CoA + acetyl-CoA <-> CoA + 3-oxopentanoyl-CoA in the cytosol. RXN-12561, encoded by (c2767) or (c3441).
Subsystem: 4-oxopentanoate degradation

- 4-amino-2-methyl-5-(diphosphooxymethyl)pyrimidine + 2-(2-carboxy-4-methylthiazol-5-yl)ethyl phosphate + 2 H+ -> CO2 + thiamine phosphate + diphosphate in the cytosol. Thiamine-phosphate pyrophosphorylase, encoded by c4950.
- thiamine phosphate + ATP -> ADP + thiamine diphosphate in the cytosol. Thiamine-monophosphate kinase, encoded by c0528.
Subsystem: thiamine diphosphate biosynthesis II (Bacillus)

- 4-amino-2-methyl-5-(diphosphooxymethyl)pyrimidine + 2-[(2R,5Z)-2-carboxy-4-methylthiazol-5(2H)-ylidene]ethyl phosphate + 2 H+ -> CO2 + thiamine phosphate + diphosphate in the cytosol. thiamin phosphate synthase, encoded by c4950.
Subsystem: thiamine diphosphate biosynthesis I (E. coli)

- N,N',N''-triacetylchitotriose + H2O -> N,N'-diacetylchitobiose + N-Acetyl-D-glucosamine in the cytosol. chitotriose β-N-acetylglucosaminidase, encoded by c1380.
- H2O + N,N'-diacetylchitobiose -> 2 N-Acetyl-D-glucosamine in the cytosol. N,N'-diacetylchitobiose β-N-acetylglucosaminidase, encoded by c1380.
Subsystem: chitin degradation II (Vibrio)

- NADH + H2O -> (S)-NADHX in the cytosol. RXN-12753, no gene assigned.
- H2O + NADH -> (R)-NADHX in the cytosol. RXN-12754, no gene assigned.
Subsystem: NADH repair

- H2O + 8-oxo-dGDP -> H+ + phosphate + 8-oxo-dGMP in the cytosol. 8-oxo-dGDP phosphatase, encoded by c0117.
- 8-oxo-GDP + H2O -> 8-oxo-GMP + H+ + phosphate in the cytosol. RXN-14002, encoded by c0117.
Subsystem: 8-oxo-(d)GTP detoxification II

- dioxygen + 2 dehydroascorbate -> 2 cyclic-2,3-O-oxalyl-L-threonate in the cytosol. RXN-12869, no gene assigned.
- cyclic-2,3-O-oxalyl-L-threonate -> cyclic- 3,4-O-oxalyl-L-threonate in the cytosol. RXN-12872, no gene assigned.
Subsystem: L-ascorbate degradation III

- [glycine cleavage system lipoyl-carrier protein]-L-lysine + an octanoyl-[acp] -> a soluble [acyl-carrier protein] + a [glycine-cleavage complex H protein] N6-octanoyl-L-lysine + H+ in the cytosol. octanoyl:GcvH transferase, encoded by c0720.
- 2 a reduced ferredoxin [iron-sulfur] cluster + a [lipoyl-carrier protein] N6-octanoyl-L-lysine + 2 S-adenosyl-L-methionine + an [Fe-S] cluster scaffold protein carrying a [4Fe-4S]+2 cluster + 6 H+ -> 2 5'-deoxyadenosine + a [lipoyl-carrier protein]-N6-[(R)-dihydrolipoyl]-L-lysine + 2 L-methionine + an [Fe-S] cluster scaffold protein + 2 S2- + 2 an oxidized ferredoxin [iron-sulfur] cluster + 4 Fe2+ in the cytosol. Lipoic acid synthetase, encoded by c0718.
Subsystem: lipoate biosynthesis and incorporation III (Bacillus)

- (R)-lipoate + ATP + H+ -> diphosphate + [(R)-lipoyl]adenylate in the cytosol. Lipoate-protein ligase A, encoded by c5471.
- [glycine cleavage system lipoyl-carrier protein]-L-lysine + [(R)-lipoyl]adenylate -> AMP + a [glycine-cleavage complex H protein] N6-[(R)-lipoyl]-L-lysine + 2 H+ in the cytosol. Lipoate-protein ligase A, encoded by c5471.
Subsystem: lipoate salvage II

- 4-acetoxyphenol + H2O -> H+ + acetate + hydroquinone in the cytosol. aryl-ester hydrolase, encoded by c4189.
Subsystem: 4-hydroxyacetophenone degradation

- H+ + 1-propanal + NADH -> propan-1-ol + NAD+ in the cytosol. Propane-1,3-diol:NAD+ 1-oxidoreductase, encoded by c1911.
Subsystem: (S)-propane-1,2-diol degradation

- ammonium + 2 ATP + hydrogencarbonate -> carbamoyl phosphate + 2 H+ + 2 ADP + phosphate in the cytosol. Carbamoyl-phosphate synthase, encoded by (c0041) or (c0040).
Subsystem: UREA CYCLE

- UDP-N-acetyl-α-D-glucosamine -> UDP-2-acetamido-2,6-dideoxy-α-D-xylo-hex-4-ulose + H2O in the cytosol. UDP-N-acetyl-alpha-D-glucosamine hydro-lyase, encoded by (c2571) or (c4713) or (c3720).
Subsystem: UDP-N,N'-diacetylbacillosamine biosynthesis

- a soluble [acyl-carrier protein] + stearate + ATP -> a stearoyl-[acp] + diphosphate + AMP in the cytosol. acyl-[acyl-carrier-protein] synthetase  (n-C18:0), encoded by c3431.
Subsystem: heptadecane biosynthesis

- H2O + dihomo γ-linolenoyl-CoA -> CoA + H+ + di-homo-γ-linolenate in the cytosol. rxn11717, encoded by (c0571) or (c0815) or (c1719).
Subsystem: Biosynthesis of unsaturated fatty acids

- L-aspartate + 2-oxoglutarate <-> L-glutamate + oxaloacetate in the cytosol. Aspartate aminotransferase, encoded by (c2831) or (c1070) or (c2916) or (c1863).
Subsystem: C4 photosynthetic carbon assimilation cycle, NAD-ME type

- 4a-hydroxy-N10-formyltetrahydrofolate -> H2O + an N10-formyl-7,8-dihydrofolate in the cytosol. RXN-13908, encoded by c0863.
- NADH + an N10-formyl-7,8-dihydrofolate + H+ -> NAD+ + an N10-formyltetrahydrofolate in the cytosol. RXN-13909, encoded by (c0664) or (c3075).
Subsystem: L-phenylalanine degradation V

- H2O + UMP -> phosphate + uridine in the cytosol. Uridine 5'-monophosphate phosphohydrolase, encoded by (c2832) or (c5454) or (c3311) or (c0600) or (c4898 and c4896 and c4895) or (c0750) or (c4898) or (c4895).
- CMP + H2O -> phosphate + cytidine in the cytosol. Cytidine-5'-monophosphate phosphohydrolase, encoded by (c4898) or (c4895) or (c0600) or (c2832) or (c5454) or (c3311) or (c4898 and c4896 and c4895) or (c0750).
Subsystem: UTP and CTP dephosphorylation I

- (indol-3-yl)acetonitrile + 2 H2O -> ammonium + (indol-3-yl)acetate in the cytosol. 3-Indoleacetonitrile aminohydrolase, encoded by c0716.
Subsystem: indole-3-acetate biosynthesis V (bacteria and fungi)

- H2O + NAD+ + L-glutamate-5-semialdehyde -> NADH + 2 H+ + L-glutamate in the cytosol. L-Glutamate 5-semialdehyde:NAD+ oxidoreductase, encoded by c1151.
Subsystem: L-arginine degradation I (arginase pathway)

- H2O + 1-(oleoyl)-sn-glycero-3-phosphoethanolamine -> oleate + sn-glycero-3-phosphoethanolamine + H+ in the cytosol. Lysophospholipase L2, encoded by c4747.
- H2O + sn-glycero-3-phosphoethanolamine -> ethanolamine + sn-glycerol 3-phosphate + H+ in the cytosol. glycerophosphorylethanolamine phosphodiesterase, encoded by (c2780) or (c4238).
Subsystem: phospholipid remodeling (phosphatidylethanolamine, yeast)

- H2O + 5-hydroxy-CTP -> diphosphate + 5-hydroxy-CMP + H+ in the cytosol. RXN-14188, encoded by c2160.
Subsystem: pyrimidine deoxyribonucleotides dephosphorylation

- β-nicotinate D-ribonucleotide + H2O -> β-D-ribosylnicotinate + phosphate in the cytosol. Nicotinate D-ribonucleotide phosphohydrolase, encoded by (c4898) or (c4895) or (c0600) or (c2832) or (c5454).
Subsystem: Nicotinate and nicotinamide metabolism

- hydrogen peroxide + baicalein -> 2 H2O + 6,7-dehydrobaicalein in the cytosol. baicalein peroxidase, encoded by (c3008) or (c4900).
Subsystem: baicalein degradation (hydrogen peroxide detoxification)

- all-trans-hexaprenyl diphosphate + 4-aminobenzoate -> diphosphate + 3-all trans-hexaprenyl-4-aminobenzoate in the cytosol. p-aminobenzoate:hexaprenyldiphosphate heaxaprenyltransferase, encoded by c5010.
- 3-demethylubiquinol-6 + S-adenosyl-L-methionine -> H+ + S-adenosyl-L-homocysteine + ubiquinol-6 in the cytosol. 3-demethylubiquinol-6 3-O-methyltransferase, encoded by c2774.
Subsystem: ubiquinol-6 biosynthesis from 4-aminobenzoate (yeast)

- D-glucopyranose + a plant soluble heteroglycan <-> maltose + a plant soluble heteroglycan in the cytosol. 4-alpha-glucanotransferase, encoded by c4193.
Subsystem: sucrose biosynthesis II

- a (1→4)-α-D-glucan -> a (1,6)-α-D-glucosyl-(1,4)-α-glucan in the cytosol. 1,4-alpha-glucan branching enzyme, encoded by c4219.
- α-amylose -> amylopectin in the cytosol. 1,4-alpha-glucan branching enzyme, encoded by c4219.
Subsystem: starch biosynthesis

- D-sorbitol + NAD+ <-> keto-D-fructose + NADH + H+ in the cytosol. D-sorbitol 2-dehydrogenase, encoded by (c3067) or (c2178) or (c2181).
- keto-D-fructose -> β-D-fructofuranose in the cytosol. RXN-14515, no gene assigned.
Subsystem: D-sorbitol degradation I

- methanesulfinate + FMNH2 + dioxygen -> methanesulfonate + H2O + H+ + FMN in the cytosol. RXN-14710, no gene assigned.
- dioxygen + methanesulfonate + FMNH2 -> sulfite + H2O + formaldehyde + FMN + 2 H+ in the cytosol. Alkanesulfonate monooxygenase, encoded by c1078.
Subsystem: dimethyl sulfide degradation II (oxidation)

- 2-amino-2-deoxy-D-gluconate [extracellular] + an [HPr protein]-Nπ-phospho-L-histidine [cytosol] -> an [HPr]-L-histidine [cytosol] + 2-amino-2-deoxy-D-gluconate 6-phosphate [cytosol]. Nitrogen regulatory IIA protein, encoded by (c2618) or (c0755) or (c4912) or (c1959) or (c2704) or (c3896) or (c2135) or (c3964) or (c3888) or (c3257) or (c4644) or (c3258) or (c2223) or (c2952) or (c1373) or (c2013) or (c0458) or (c3515) or (c3891) or (c3895) or (c1958) or (c4416) or (c2137) or (c2619) or (c4906) or (c5284) or (c2136) or (c3897) or (c5283) or (c2962) or (c2702) or (c2950) or (c5339) or (c4487) or (c4984) or (c2926) or (c4985) or (c2925) or (c4908) or (c4907) or (c4486) or (c4758) or (c5406) or (c4278) or (c3256) or (c4279) or (c2224) or (c1957) or (c3516) or (c0158) or (c2951) or (c4277) or (c3408) or (c2617) or (c2226) or (c2922).
Subsystem: D-glucosaminate degradation

- keto-D-fructose 6-phosphate <-> β-D-fructofuranose 6-phosphate in the cytosol. RXN-14812, no gene assigned.
Subsystem: lincomycin A biosynthesis

- fumarate + a rhodoquinol -> succinate + a rhodoquinone in the cytosol. Fumarate reductase flavoprotein subunit, encoded by (c5239) or (c5241) or (c5242).
Subsystem: anaerobic energy metabolism (invertebrates, mitochondrial)

- ATP + an [amino-group carrier protein]-C-terminal-γ-(L-glutamyl)-L-glutamate -> ADP + an [amino-group carrier protein]-C-terminal-γ-(5-phospho-L-glutamyl)-L-glutamate in the cytosol. Acetylglutamate kinase, encoded by c4918.
- an [amino-group carrier protein]-C-terminal-γ-(L-ornithyl)-L-glutamate + 2-oxoglutarate <-> an [amino-group carrier protein]-C-terminal-γ-(L-glutamate 5-semialdehyde-2-yl)-L-glutamate + L-glutamate in the cytosol. Acetylornithine aminotransferase, encoded by (c2148) or (c4134).
Subsystem: L-arginine biosynthesis IV (archaebacteria)

- L-serine -> 2-aminoprop-2-enoate + H2O in the cytosol. L-serine dehydratase 2, encoded by (c3870) or (c3365) or (c2219).
Subsystem: glycine betaine degradation I

- L-cysteine -> 2-aminoprop-2-enoate + hydrogen sulfide in the cytosol. RXN-15129, encoded by (c2014) or (c4631).
Subsystem: L-cysteine degradation II

- H2O + lanosteryl oleate -> H+ + lanosterol + oleate in the cytosol. lanosterol esterase, encoded by c2514 and c0300.
- H2O + ergosteryl oleate -> H+ + oleate + ergosterol in the cytosol. ergosterol esterase, encoded by c2514 and c0300.
Subsystem: sterol:steryl ester interconversion (yeast)

- (S)-2-chloropropanoate + H2O -> H+ + chloride + (R)-lactate in the cytosol. 2-chloroacrylate reductase, encoded by c5454.
Subsystem: 2-chloroacrylate degradation I

- L-tyrosine + 3-phenyl-2-oxopropanoate <-> L-phenylalanine + 3-(4-hydroxyphenyl)pyruvate in the cytosol. Aromatic-amino-acid aminotransferase, encoded by c5031.
Subsystem: L-phenylalanine biosynthesis III (cytosolic, plants)

- H+ + 2-GDP-[(2S,3S,6R)-5-amino-6-methyl-3,6-dihydro-2H-pyran-3-ol] -> 2-GDP-[(2S,3S,6R)-5-imino-6-methyloxan-3-ol] in the cytosol. RXN-15217, no gene assigned.
- 2-GDP-[(2S,3S,6R)-5-imino-6-methyloxan-3-ol] + H2O -> GDP-4-dehydro-3,6-dideoxy-α-D-mannose + ammonium in the cytosol. RXN-15218, no gene assigned.
Subsystem: GDP-L-colitose biosynthesis

- H+ + 7,8-dihydropterin + H2O -> ammonium + 7,8-dihydrolumazine in the cytosol. dihydropterin deaminase, encoded by c3461.
Subsystem: drosopterin and aurodrosopterin biosynthesis

- glutathione + S-sulfanylglutathione <-> glutathione disulfide + hydrogen sulfide in the cytosol. RXN-15348, no gene assigned.
Subsystem: sulfide oxidation III (persulfide dioxygenase)

- a [protein]-L-histidine + 2,3-diphospho-D-glycerate <-> 3-phospho-D-glycerate + a [protein]-Nπ-phospho-L-histidine in the cytosol. Probable phosphoglycerate mutase 2, encoded by (c0831) or (c5482) or (c4438).
Subsystem: Rapoport-Luebering glycolytic shunt

- L-tryptophan <-> indole + 2-aminoprop-2-enoate in the cytosol. Tryptophanase, encoded by c4631.
Subsystem: L-tryptophan degradation II (via pyruvate)

- D-serine -> H2O + 2-aminoprop-2-enoate in the cytosol. D-serine dehydratase, encoded by c2901.
Subsystem: D-serine metabolism

- 5,10-methylene-tetrahydromethanopterin + 3-methyl-2-oxobutanoate + H2O -> 2-dehydropantoate + tetrahydromethanopterin in the cytosol. 3-methyl-2-oxobutanoate hydroxymethyltransferase, encoded by c0165.
Subsystem: phosphopantothenate biosynthesis III (archaebacteria)

- (R)-lactate + acetyl-CoA <-> acetate + (R)-lactoyl-CoA in the cytosol. Putative propionate CoA-transferase, encoded by (c2089) or (c5024).
- (S)-lactate + acetyl-CoA <-> (S)-lactoyl-CoA + acetate in the cytosol. Putative propionate CoA-transferase, encoded by (c2089) or (c5024).
Subsystem: 1,2-propanediol biosynthesis from lactate (engineered)

- ATP + 6-[1-hydroxyethyl]-7-methyl-7,8-dihydropterin -> AMP + [1-(2-amino-7-methyl-4-oxo-7,8-dihydro-3H-pteridin-6-yl)]ethyl diphosphate + H+ in the cytosol. 2-amino-4-hydroxy-6- hydroxymethyldihydropteridine pyrophosphokinase, encoded by c0175.
Subsystem: tetrahydromethanopterin biosynthesis

- sn-glycerol 3-phosphate + a menaquinone -> glycerone phosphate + a menaquinol in the cytosol. Aerobic glycerol-3-phosphate dehydrogenase, encoded by (c2784) or (c2782) or (c2783) or (c4203).
Subsystem: nitrate reduction IX (dissimilatory)

- nitrite + a reduced cytochrome c551 + 2 H+ <-> nitric oxide + H2O + an oxidized cytochrome c551 in the extracellular. RXN-15838, encoded by c3757.
Subsystem: nitrate reduction I (denitrification)

- an oxidized unknown electron carrier + D-arginine -> a reduced unknown two electron carrier + iminoarginine in the cytosol. D-amino acid dehydrogenase small subunit, encoded by c1638.
- H2O + iminoarginine -> ammonium + 5-guanidino-2-oxopentanoate in the cytosol. RXN-15850, no gene assigned.
Subsystem: D-arginine degradation

- H2O + a linear malto-oligosaccharide -> β-maltose in the cytosol. Hypothetical protein, encoded by c1655.
- maltose + H2O -> 2 D-glucopyranose in the cytosol. Maltodextrin glucosidase, encoded by (c4489 and c4497) or (c0513).
Subsystem: starch degradation I

- chenodeoxycholate + NAD+ -> NADH + 7-oxolithocholate + H+ in the cytosol. chenodeoxycholate dehydrogenase, encoded by c2011.
Subsystem: ursodeoxycholate biosynthesis (bacteria)

- a soluble [acyl-carrier protein] + hexanoate + ATP -> AMP + a hexanoyl-[acp] + diphosphate in the cytosol. RXN-16468, encoded by c3431.
Subsystem: 5-hexynoate biosynthesis

- ω-saturated C55 dolichol phosphate + GDP-α-D-mannose -> β-D-mannosyl-(C55 ω-saturated dolichyl phosphate) + GDP in the cytosol. RXN-16602, encoded by c2799.
Subsystem: protein N-glycosylation (Haloferax volcanii)

- an L-cysteinyl-[tRNACys] + H2O -> a tRNACys + H+ + L-cysteine in the cytosol. Peptidyl-tRNA hydrolase, encoded by (c1662) or (c1669) or (c0382) or (c0230).
Subsystem: L-cysteine biosynthesis II (tRNA-dependent)

- a holo-[L-seryl-carrier protein] + (L-seryl)adenylate -> an L-seryl-[L-seryl-carrier protein] + AMP + H+ in the cytosol. RXN-16905, encoded by c0673.
Subsystem: vanchrobactin biosynthesis

- demethylphylloquinone + NADPH + H+ -> NADP+ + demethylphylloquinol in the cytosol. DT-diaphorase, encoded by c0984.
Subsystem: phylloquinol biosynthesis

- NADH + a trans-2-enoyl-[acyl-carrier protein] + H+ -> NAD+ + a 2,3,4-saturated fatty acyl-[acp] in the cytosol. Enoyl-[acyl-carrier-protein] reductase (NADH), encoded by c1759.
Subsystem: triclosan resistance

- quinoxaline-2-carboxyl adenylate + an aryl-carrier protein -> AMP + a quinoxaline-2-carboxyl-[aryl-carrier protein] + H+ in the cytosol. Acyl carrier protein, encoded by (c3714) or (c1364) or (c1200) or (c1199).
Subsystem: echinomycin and triostin A biosynthesis

- hydrogen peroxide + 2 coniferyl alcohol -> 2 H2O + 2 coniferyl alcohol radical in the cytosol. RXN-17352, encoded by (c3008) or (c4900).
Subsystem: matairesinol biosynthesis

- H+ [extracellular] + GlcNAc-1,6-anhMurNAc-L-Ala-γ-D-Glu-DAP-D-Ala [extracellular] <-> H+ [cytosol] + GlcNAc-1,6-anhMurNAc-L-Ala-γ-D-Glu-DAP-D-Ala [cytosol]. muropeptide:proton symport, encoded by c0544.
- a mature peptidoglycan(n) (meso-DAP containing) -> a mature peptidoglycan(n) (meso-DAP containing) + GlcNAc-1,6-anhMurNAc-L-Ala-γ-D-Glu-DAP-D-Ala in the cytosol. Membrane-bound lytic murein transglycosylase E, encoded by (c0248) or (c3551) or (c3255) or (c3384) or (c1643) or (c3081).
Subsystem: peptidoglycan recycling II

- coproporphyrinogen III + 3 dioxygen -> coproporphyrin III + 3 hydrogen peroxide in the cytosol. RXN-17517, encoded by c4721.
Subsystem: heme b biosynthesis IV (Gram-positive bacteria)

- (25S)-3-oxocholest-4-en-26-oyl-CoA <-> (25R)-3-oxocholest-4-en-26-oyl-CoA in the cytosol. RXN-17645, encoded by c2907.
Subsystem: cholesterol degradation to androstenedione II (cholesterol dehydrogenase)

- 3 H2O + a [DsrC]-trisulfide + NAD+ <-> a [DsrC protein]-dithiol + sulfite + NADH + 3 H+ in the cytosol. RXN-17803, encoded by (c1107) or (c3733) or (c3322) or (c3323).
- sulfate + H+ + ATP <-> diphosphate + adenosine 5'-phosphosulfate in the cytosol. Sulfate adenylyltransferase, encoded by (c3319) or (c3318).
Subsystem: dissimilatory sulfate reduction I (to hydrogen sufide))

- NADH + S-nitrosoglutathione + H+ -> NAD+ + S-(hydroxysulfenamide)glutathione in the cytosol. RXN-17884, encoded by c0465.
Subsystem: protein S-nitrosylation and denitrosylation

- ATP + a HypE hydrogenase maturation protein-S-carboxamide -> ADP + a HypE hydrogenase maturation protein-S-cyanate + H+ + phosphate in the cytosol. Hydrogenase isoenzymes formation protein hypE, encoded by c3290.
- carbamoyl phosphate + a [HypE hydrogenase maturation protein] C-terminal L-cysteine + ATP + H2O -> AMP + a [HypE hydrogenase maturation protein] C-terminal S-carboxamidyl-L-cysteine + phosphate + H+ + diphosphate in the cytosol. HypF carbamoyltransferase, encoded by c3268.
Subsystem: NiFe(CO)(CN)2 cofactor biosynthesis

- ATP + glyphosate -> adenine + α-D-ribose-1-[N-(phosphonomethyl)glycine] 5-triphosphate in the cytosol. RXN-17957, encoded by (c5102) or (c5107).
Subsystem: glyphosate degradation III

- 3-methylbutanoate + CoA + ATP -> 3-methylbutanoyl-CoA + AMP + diphosphate in the cytosol. Acetyl-coenzyme A synthetase, encoded by c5064.
Subsystem: lupulone and humulone biosynthesis

- isobutanoate + CoA + ATP -> diphosphate + isobutanoyl-CoA + AMP in the cytosol. Acetyl-coenzyme A synthetase, encoded by c5064.
Subsystem: colupulone and cohumulone biosynthesis

- ATP + 2-methylbutanoate + CoA -> diphosphate + (2S)-2-methylbutanoyl-CoA + AMP in the cytosol. Acetyl-coenzyme A synthetase, encoded by c5064.
- CoA + 2 an oxidized ferredoxin [iron-sulfur] cluster + (3S)-3-methyl-2-oxopentanoate <-> CO2 + 2 a reduced ferredoxin [iron-sulfur] cluster + (2S)-2-methylbutanoyl-CoA + H+ in the cytosol. RXN-19503, encoded by c2747.
Subsystem: L-isoleucine biosynthesis V

- 2 an oxidized [NapC protein] [extracellular] + an ubiquinol [cytosol] -> 2 H+ [extracellular] + a ubiquinone [cytosol] + 2 a reduced [NapC protein] [extracellular]. Ferredoxin-type protein napH, encoded by (c2743) or (c2744).
Subsystem: nitrate reduction X (dissimilatory, periplasmic)

- thiosulfate + O-acetyl-L-serine <-> S-sulfo-L-cysteine + H+ + acetate in the cytosol. Cysteine synthase B, encoded by c2955.
- S-sulfo-L-cysteine + a glutaredoxin dithiol -> sulfite + L-cysteine + an oxidized glutaredoxin + H+ in the cytosol. RXN-18586, encoded by (c0982) or (c1633).
Subsystem: L-cysteine biosynthesis VII (from S-sulfo-L-cysteine)

- 6 a reduced [NrfB protein] + nitrite + 8 H+ -> 2 H2O + 6 an oxidized [NrfB protein] + ammonium in the extracellular. Cytochrome c552 precursor, encoded by (c5068) or (c5066) or (c5067).
Subsystem: formate to nitrite electron transfer

- D-firefly luciferyl-CoA + H2O -> D-firefly luciferin + CoA + H+ in the cytosol. RXN-18840, encoded by (c0571) or (c1719) or (c0815).
Subsystem: firefly bioluminescence

- γ-L-glutamyl 5-phosphate -> phosphate + H+ + 5-oxo-L-proline in the cytosol. RXN-19022, no gene assigned.
Subsystem: 5-oxo-L-proline metabolism

- S-sulfanylglutathione + sulfite + H+ -> thiosulfate + glutathione in the cytosol. Putative thiosulfate sulfurtransferase ynjE precursor, encoded by (c1321) or (c4202) or (c4436) or (c1779) or (c2158).
Subsystem: sulfide oxidation IV (metazoa)

- NADPH + H+ + 7,8-dihydrofolate monoglutamate -> 5,6,7,8-tetrahydrofolate + NADP+ in the cytosol. Dihydrofolate reductase, encoded by (c0058) or (c1998).
Subsystem: One carbon pool by folate

- hydrogen sulfide + L-aspartate 4-semialdehyde + 2 a reduced ferredoxin [iron-sulfur] cluster + 2 H+ -> L-homocysteine + H2O + 2 an oxidized ferredoxin [iron-sulfur] cluster in the cytosol. RXN-19380, no gene assigned.
Subsystem: L-methionine biosynthesis IV

- (2,3-dihydroxybenzoyl)adenylate + an aryl-carrier protein -> H+ + AMP + a 2,3-dihydroxybenzoyl-[aryl-carrier protein] in the cytosol. RXN-19446, encoded by c0681.
Subsystem: acinetobactin biosynthesis

- (2,3-dihydroxybenzoyl)adenylate + a holo-[DhbB aryl-carrier protein] -> AMP + a 2,3-dihydroxybenzoyl-[DhbB aryl-carrier protein] + H+ in the cytosol. RXN-19449, encoded by c0681.
Subsystem: bacillibactin biosynthesis

- an apo-[aryl-carrier protein] + CoA -> adenosine 3',5'-bisphosphate + H+ + a holo-[aryl-carrier protein] in the cytosol. Holo-[acyl-carrier protein] synthase, encoded by (c4268) or (c3087).
Subsystem: petrobactin biosynthesis

- CoA + 4-methyl-2-oxopentanoate + 2 an oxidized ferredoxin [iron-sulfur] cluster <-> H+ + 3-methylbutanoyl-CoA + CO2 + 2 a reduced ferredoxin [iron-sulfur] cluster in the cytosol. RXN-19534, encoded by c2747.
Subsystem: L-leucine degradation V (oxidative Stickland reaction)

- NAD(P)H + H+ + phylloquinone -> phylloquinol + NAD(P)+ in the cytosol. RXN-19671, encoded by c3768.
Subsystem: vitamin K-epoxide cycle

- an α-limit dextrin -> a debranched α-limit dextrin in the cytosol. 4-alpha-glucanotransferase, encoded by c4193.
- an α-limit dextrin <-> a α-limit dextrin with short branches in the cytosol. 4-alpha-glucanotransferase, encoded by c4193.
Subsystem: glycogen degradation II

- a [reduced DsbB protein] + an electron-transfer quinone -> an electron-transfer quinol + an [oxidized DsbB protein] in the cytosol. RXN-20056, encoded by c1633.
Subsystem: periplasmic disulfide bond formation

- H+ + L-serine + stearoyl-CoA -> CO2 + CoA + 3-dehydroicosasphinganine in the cytosol. RXN-20396, encoded by c3715.
Subsystem: sphingolipid biosynthesis (yeast)

- ATP + (S)-2-aminobutanoate + L-glutamate -> ADP + H+ + phosphate + γ-L-glutamyl-(S)-2-aminobutanoate in the cytosol. Glutamate--cysteine ligase, encoded by (c3245) or (c0667).
- γ-L-glutamyl-(S)-2-aminobutanoate + ATP + glycine -> ADP + ophthalmate + H+ + phosphate in the cytosol. Glutathione synthetase, encoded by c3533.
Subsystem: ophthalmate biosynthesis

- H2O + cellulose -> 2 a cellodextrin in the cytosol. Endoglucanase precursor, encoded by (c4343) or (c4342) or (c2923).
Subsystem: cellulose degradation II (fungi)

- NADPH + H2O -> (R)-NADPHX in the cytosol. RXN-20456, no gene assigned.
- NADPH + H2O -> (S)-NADPHX in the cytosol. RXN-20457, no gene assigned.
Subsystem: NADPH repair (prokaryotes)

- malonyl-CoA + a holo [BryU acyl-carrier protein] -> CoA + a malonyl-[BryU acyl-carrier protein] in the cytosol. Malonyl CoA-acyl carrier protein transacylase, encoded by (c1361) or (c2463).
- a holo [BryP acyl-carrier protein] + malonyl-CoA -> CoA + a malonyl-[BryP acyl-carrier protein] in the cytosol. Malonyl CoA-acyl carrier protein transacylase, encoded by (c1361) or (c2463).
Subsystem: bryostatin biosynthesis

- H2O + sn-glycero-3-phospho-N-(arachidonoyl)ethanolamine -> sn-glycerol 3-phosphate + anandamide + H+ in the cytosol. Glycerophosphoryl diester phosphodiesterase, periplasmic precursor, encoded by (c2780) or (c4238).
- H2O + an N-arachidonoyl-phosphatidylethanolamine -> a fatty acid + an N-arachidonoyl-2-acyl-1-lysophosphatidylethanolamine + H+ in the cytosol. Phospholipase A1 precursor, encoded by c4742.
Subsystem: anandamide biosynthesis I

- a D-guloside + NAD+ -> NADH + a 3-dehydro-D-guloside + H+ in the cytosol. RXN-20680, encoded by (c5437) or (c4009 and c4505) or (c1970) or (c1785) or (c3067) or (c2181) or (c0447).
Subsystem: D-gulosides conversion to D-glucosides

- chlorpyrifos + H2O -> diethylthiophosphate + 3,5,6-trichloropyridine-2-ol + H+ in the cytosol. Putative phosphotriesterase-related protein, encoded by (c4149) or (c2495).
Subsystem: chlorpyrifos degradation

- keto-D-fructose + L-lysine -> N6-(D-glucosyl)-L-lysine + H2O in the cytosol. RXN-20900, no gene assigned.
Subsystem: fructosyllysine and glucosyllysine metabolism

- NADPH + a (2E,4E)-2,4-dienoyl-CoA + H+ -> NADP+ + a (2E)-2-enoyl-CoA in the cytosol. 2,4-dienoyl-CoA reductase (NADPH), encoded by c3839.
Subsystem: fatty acid beta-oxidation V (unsaturated, odd number, di-isomerase-dependent)

- 3 glutathione + arsenous acid -> 3 H2O + arsenic triglutathione in the cytosol. RXN-21019, no gene assigned.
Subsystem: arsenic detoxification (mammals)

- a methyl-esterified homogalacturonan + H2O -> methanol + H+ + a homogalacturonan in the cytosol. RXN-2102, encoded by c0849.
Subsystem: pectin degradation I

- dioxygen [cytosol] + 4 a reduced cytochrome c6 [cytosol] + 8 H+ [cytosol] -> 4 H+ [extracellular] + 4 an oxidized cytochrome c6 [cytosol] + 2 H2O [cytosol]. RXN-21237, encoded by (c1733) or (c5414).
- a plastoquinone [cytosol] + succinate [extracellular] -> a plastoquinol [cytosol] + fumarate [extracellular]. Succinate dehydrogenase flavoprotein subunit, encoded by (c5242) or (c0802) or (c5241) or (c0801) or (c0800) or (c0131) or (c0798) or (c5239) or (c5240).
Subsystem: succinate to chytochrome c oxidase via cytochrome c6

- β-D-Glc-(1→3)-6-O-succinoyl-β-D-Glc-(1→3)-β-D-Glc-(1→6)-β-D-Glc-(1→6)-β-D-Glc-(1→4)-6-O-acetyl-β-D-Glc-(1→4)-β-D-Glc-(1→3)-α-D-Gal-PP-Und + phosphoenolpyruvate -> 4,6-pyruvoyl-β-D-Glc-(1→3)-6-O-succinoyl-β-D-Glc-(1→3)-β-D-Glc-(1→6)-β-D-Glc-(1→6)-β-D-Glc-(1→4)-6-O-acetyl-β-D-Glc-(1→4)-β-D-Glc-(1→3)-α-D-Gal-PP-Und + phosphate in the cytosol. RXN-21331, encoded by c2570.
Subsystem: succinoglycan biosynthesis

- a soluble [acyl-carrier protein] + decanoate + ATP -> AMP + a decanoyl-[acyl-carrier protein] + diphosphate in the cytosol. acyl-[acyl-carrier-protein] synthetase  (n-C10:0), encoded by c3431.
Subsystem: 9-decynoate biosynthesis

- L-cysteine + a [cytidylyl molybdenum cofactor chaperone]-cytidylyl molybdenum cofactor + a reduced unknown two electron carrier -> a [cytidylyl molybdenum cofactor chaperone]-cytidylyl molybdenum cofactor (sulfo-dioxo) + L-alanine + H2O + an oxidized unknown electron carrier in the cytosol. Cysteine desulfurase, encoded by (c2075) or (c3056) or (c3381).
Subsystem: cytidylyl molybdenum cofactor sulfurylation

- N-β-aspartyl-L-arginine + H2O -> L-arginine + L-aspartate in the cytosol. RXN-21711, encoded by c5408.
Subsystem: cyanophycin metabolism

- CoA + acrylate + ATP -> AMP + acryloyl-CoA + diphosphate in the cytosol. Propionate--CoA ligase, encoded by c0454.
Subsystem: acrylate degradation II

- galactosyl-(1→6)-glucosyl-(1→3)-(heptosyl)3-Kdo2-lipid A-bisphosphate + UDP-α-D-galactose -> galactosyl-(1→3)-[galactosyl-(1→6)]-glucosyl-(1→3)-(heptosyl)3-Kdo2-lipid A-bisphosphate + UDP + H+ in the cytosol. Lipopolysaccharide 1,3-galactosyltransferase, encoded by c4453.
Subsystem: lipid A-core biosynthesis (Salmonella)

- CMP-3-deoxy-β-D-manno-octulosonate + lipid IVA (P. gingivalis) -> CMP + α-Kdo-(2→6)-lipid IVA (P. gingivalis) + H+ in the cytosol. 3-deoxy-D-manno-octulosonic-acid transferase, encoded by c4457.
Subsystem: Kdo transfer to lipid IVA (P. gingivalis)

- 2 3-hydroxy-L-kynurenine + 3 hydrogen peroxide -> 6 H2O + uncyclized xanthommatin in the cytosol. RXN-22274, encoded by (c3008) or (c4900).
Subsystem: xanthommatin biosynthesis

- ATP [cytosol] + H2O [cytosol] + arsenate [extracellular] -> arsenate [cytosol] + ADP [cytosol] + phosphate [cytosol] + H+ [cytosol]. RXN-22326, encoded by c4649.
- an arsenite-[ArsD arsenite metallochaperone] complex [cytosol] + ATP [cytosol] + 4 H2O [cytosol] -> phosphate [cytosol] + arsenous acid [extracellular] + ADP [cytosol] + an [ArsD arsenite metallochaperone] [cytosol] + H+ [cytosol]. RXN-22366, encoded by c1622.
Subsystem: arsenate detoxification I

- an [acetoin dehydrogenase E2 protein] N6-lipoyl-L-lysine + acetoin -> acetaldehyde + an [acetoin dehydrogenase E2 protein] N6-S-acetyldihydrolipoyl-L-lysine in the cytosol. RXN-22435, encoded by c0142.
Subsystem: acetoin degradation